One subsystem of Cecum.out.p_ctg.gfa.seq.fa.len.linear.fa.bin.684 (ParkinsonLab/ChickenGIT_modeling), a genome-scale metabolic model of an organism or community that the file does not name: 3 reactions and 1 gene.

1. L-Leucine:2-oxoglutarate aminotransferase, EC 2.6.1.42
   2-Oxoglutarate + L-Leucine ⇌ L-Glutamate + 4MOP  (cytosol)
   Genes: sequence_4_25198_26199
   KEGG R01090; MetaNetX MNXR96229

2. L-Valine:2-oxoglutarate aminotransferase, EC 2.6.1.42
   2-Oxoglutarate + L-Valine ⇌ L-Glutamate + 3-Methyl-2-oxobutanoate  (cytosol)
   Genes: sequence_4_25198_26199
   KEGG R01214; MetaNetX MNXR96230

3. L-Isoleucine:2-oxoglutarate aminotransferase, EC 2.6.1.42
   2-Oxoglutarate + L-Isoleucine ⇌ L-Glutamate + 3MOP  (cytosol)
   Genes: sequence_4_25198_26199
   KEGG R02199; MetaNetX MNXR96228

Subsystem: L-leucine degradation V (oxidative Stickland reaction)